One subsystem of SRR9206407.asm1 (Gibbons-Lab/2021_microbiome_course_data), a genome-scale metabolic model of an organism or community that the file does not name: 118 reactions and 59 genes.
The model file names no subsystems; reactions are grouped by the subsystem or pathway that their identifiers have in BiGG, VMH, KEGG or MetaCyc, so a group may be only a fragment of its pathway.

1. 2',3'-cyclic-nucleotide phosphodiesterase (UMP) (periplasm), EC 3.1.4.16
   2',3'-Cyclic UMP + H2O -> 3 UMP + H+  (periplasm)
   Genes: k141_14_62

2. 3'-nucleotidase (UMP) (periplasm), EC 3.1.3.6
   3 UMP + H2O -> Phosphate + Uridine  (periplasm)
   Genes: k141_14_62 or k141_26_35

3. 2',3'-cyclic-nucleotide phosphodiesterase (CMP) (periplasm), EC 3.1.4.16
   2',3'-Cyclic CMP + H2O -> 3 CMP + H+  (periplasm)
   Genes: k141_14_62

4. 3'-nucleotidase (CMP) (periplasm), EC 3.1.3.6
   3 CMP + H2O -> Cytidine + Phosphate  (periplasm)
   Genes: k141_14_62 or k141_26_35

5. 2',3'-cyclic-nucleotide phosphodiesterase (AMP) (periplasm), EC 3.1.4.16
   2',3'-Cyclic AMP + H2O -> 3 AMP + H+  (periplasm)
   Genes: k141_14_62

6. 3'-nucleotidase (AMP) (periplasm), EC 3.1.3.6
   3 AMP + H2O -> Adenosine + Phosphate  (periplasm)
   Genes: k141_14_62 or k141_26_35

7. 2',3'-cyclic-nucleotide phosphodiesterase (GMP) (periplasm), EC 3.1.4.16
   2',3'-Cyclic GMP + H2O -> Guanosine 3 phosphate + H+  (periplasm)
   Genes: k141_14_62

8. 3'-nucleotidase (GMP) (periplasm), EC 3.1.3.6
   Guanosine 3 phosphate + H2O -> Guanosine + Phosphate  (periplasm)
   Genes: k141_14_62 or k141_26_35

9. Adenylate kinase, EC 2.7.4.3
   AMP + ATP <-> 2 ADP  (cytosol)
   Genes: k141_61_28

10. Adentylate kinase (GTP), EC 2.7.4.10, 2.7.4.4
   AMP + GTP <-> ADP + GDP  (cytosol)
   Genes: k141_61_28

11. Adenylate cyclase, EC 4.6.1.1
   ATP -> CAMP + Diphosphate  (cytosol)

12. 3',5'-cyclic-nucleotide phosphodiesterase, EC 3.1.4.17, 3.1.4.53
   CAMP + H2O -> AMP + H+  (cytosol)
   Genes: k141_61_214

13. ADPribose diphosphatase, EC 3.6.1.13
   ADPribose + H2O -> AMP + 2 H+ + Alpha-D-Ribose 5-phosphate  (cytosol)
   Genes: k141_50_113

14. AMP nucleosidase, EC 3.2.2.4
   AMP + H2O -> Adenine + Alpha-D-Ribose 5-phosphate  (cytosol)
   Genes: k141_70_27

15. Adenine phosphoribosyltransferase, EC 2.4.2.7, 2.4.2.8
   Adenine + 5-Phospho-alpha-D-ribose 1-diphosphate -> AMP + Diphosphate  (cytosol)
   Genes: k141_26_9 or k141_38_120 or k141_5_40 or k141_61_29

16. Purine-nucleoside phosphorylase (Adenosine), EC 2.4.2.1
   Adenosine + Phosphate <-> Adenine + Alpha-D-Ribose 1-phosphate  (cytosol)
   Genes: k141_32_13 or k141_62_5

17. Purine-nucleoside phosphorylase (Deoxyadenosine), EC 2.4.2.1
   Deoxyadenosine + Phosphate <-> 2-Deoxy-D-ribose 1-phosphate + Adenine  (cytosol)
   Genes: k141_32_13 or k141_62_5

18. Deoxyuridine phosphorylase, EC 2.4.2.1, 2.4.2.2, 2.4.2.3, 2.4.2.4
   Deoxyuridine + Phosphate <-> 2-Deoxy-D-ribose 1-phosphate + Uracil  (cytosol)
   Genes: k141_32_13 or k141_62_5

19. Purine-nucleoside phosphorylase (Deoxyguanosine), EC 2.4.2.1, 2.4.2.4
   Deoxyguanosine + Phosphate <-> 2-Deoxy-D-ribose 1-phosphate + Guanine  (cytosol)
   Genes: k141_32_13 or k141_62_5

20. Purine-nucleoside phosphorylase (Deoxyinosine), EC 2.4.2.1, 2.4.2.4
   Deoxyinosine + Phosphate <-> 2-Deoxy-D-ribose 1-phosphate + Hypoxanthine  (cytosol)
   Genes: k141_32_13 or k141_62_5

21. Thymidine phosphorylase, EC 2.4.2.2, 2.4.2.4
   Phosphate + Thymidine <-> 2-Deoxy-D-ribose 1-phosphate + Thymine  (cytosol)
   Genes: k141_62_5

22. Hypoxanthine phosphoribosyltransferase (Hypoxanthine), EC 2.4.2.8
   Hypoxanthine + 5-Phospho-alpha-D-ribose 1-diphosphate -> IMP + Diphosphate  (cytosol)
   Genes: k141_61_29

23. 5'-nucleotidase (IMP), EC 3.1.3.5, 3.1.3.99
   H2O + IMP -> Inosine + Phosphate  (cytosol)
   Genes: k141_10_100

24. Purine-nucleoside phosphorylase (Inosine), EC 2.4.2.1, 2.4.2.15
   Inosine + Phosphate <-> Hypoxanthine + Alpha-D-Ribose 1-phosphate  (cytosol)
   Genes: k141_32_13 or k141_62_5

25. Purine-nucleoside phosphorylase (Guanosine), EC 2.4.2.1, 2.4.2.15
   Guanosine + Phosphate <-> Guanine + Alpha-D-Ribose 1-phosphate  (cytosol)
   Genes: k141_32_13 or k141_62_5

26. Guanine deaminase, EC 3.5.4.3
   Guanine + H2O + H+ -> Ammonium + Xanthine  (cytosol)
   Genes: k141_16_31

27. Purine-nucleoside phosphorylase (Xanthosine), EC 2.4.2.-, 2.4.2.1
   Phosphate + Xanthosine <-> Alpha-D-Ribose 1-phosphate + Xanthine  (cytosol)
   Genes: k141_32_13 or k141_62_5

28. Xanthine phosphoribosyltransferase, EC 2.4.2.22, 2.4.2.8
   5-Phospho-alpha-D-ribose 1-diphosphate + Xanthine -> Diphosphate + Xanthosine 5'-phosphate  (cytosol)
   Genes: k141_5_40 or k141_61_29

29. 5'-nucleotidase (XMP), EC 3.1.3.5
   H2O + Xanthosine 5'-phosphate -> Phosphate + Xanthosine  (cytosol)
   Genes: k141_10_100 or k141_68_17

30. Guanine phosphoribosyltransferase, EC 2.4.2.22, 2.4.2.7, 2.4.2.8
   Guanine + 5-Phospho-alpha-D-ribose 1-diphosphate -> GMP + Diphosphate  (cytosol)
   Genes: k141_26_9 or k141_38_120 or k141_61_29

31. Guanylate kinase (GMP:ATP), EC 2.7.4.8
   ATP + GMP <-> ADP + GDP  (cytosol)
   Genes: k141_66_124

32. 5'-nucleotidase (GMP), EC 3.1.3.5
   GMP + H2O -> Guanosine + Phosphate  (cytosol)
   Genes: k141_10_100 or k141_68_17

33. Dihydrouracil dehydrogenase (NAD), EC 1.3.1.1
   5,6-dihydrouracil + Nicotinamide adenine dinucleotide <-> H+ + Nicotinamide adenine dinucleotide - reduced + Uracil  (cytosol)
   Genes: k141_61_144

34. Uracil phosphoribosyltransferase, EC 2.4.2.9
   5-Phospho-alpha-D-ribose 1-diphosphate + Uracil -> Diphosphate + UMP  (cytosol)
   Genes: k141_50_227

35. 5'-nucleotidase (UMP), EC 3.1.3.5
   H2O + UMP -> Phosphate + Uridine  (cytosol)
   Genes: k141_10_100 or k141_68_17

36. Uridine kinase  ATPUridine, EC 2.7.1.213, 2.7.1.48
   ATP + Uridine -> ADP + H+ + UMP  (cytosol)
   Genes: k141_16_86 or k141_50_85

37. UMP kinase, EC 2.7.4.14, 2.7.4.22, 2.7.4.4
   ATP + UMP <-> ADP + UDP  (cytosol)
   Genes: k141_34_34 or k141_61_146 or k141_66_86 or (k141_34_34 and k141_66_86)

38. Uridine kinase (GTP:Uridine), EC 2.7.1.48
   GTP + Uridine -> GDP + H+ + UMP  (cytosol)
   Genes: k141_16_86 or k141_50_85

39. Ap4A synthetase, EC 2.7.7
   2 ATP + H+ -> P1,P4-Bis(5'-adenosyl) tetraphosphate + Diphosphate  (cytosol)
   Genes: k141_15_19 or k141_66_49

40. Ap4A hydrolase, EC 3.6.1.41
   P1,P4-Bis(5'-adenosyl) tetraphosphate + H2O -> 2 ADP + 2 H+  (cytosol)

41. ATP amine hydrolysis (spontaneous), EC 3.5.4.17, 3.5.4.18
   ATP + H2O + H+ -> ITP + Ammonium  (cytosol)
   Genes: none (spontaneous)

42. Adentylate kinase (ITP)
   AMP + ITP <-> ADP + IDP  (cytosol)
   Genes: k141_61_28

43. Nucleoside-triphosphatase (ITP), EC 3.6.1.5
   H2O + ITP -> H+ + IDP + Phosphate  (cytosol)
   Genes: k141_34_32

44. Nucleoside triphosphate pyrophosphorylase (itp), EC 3.6.1.-, 3.6.1.8, 3.6.1.9
   H2O + ITP -> H+ + IMP + Diphosphate  (cytosol)
   Genes: k141_38_3 or k141_61_99

45. Cytosine deaminase, EC 3.5.4.1
   Cytosine + H2O + H+ -> Ammonium + Uracil  (cytosol)
   Genes: k141_34_42

46. Cytidylate kinase (CMP), EC 2.7.4.14, 2.7.4.25
   ATP + CMP <-> ADP + CDP  (cytosol)
   Genes: k141_61_146 or k141_66_86

47. Nucleoside-diphosphate kinase (ATP:CDP), EC 2.7.4.6
   ATP + CDP <-> ADP + CTP  (cytosol)
   Genes: k141_61_28 or k141_7_49

48. Nucleoside-triphosphatase (CTP), EC 3.6.1.15, 3.6.1.5
   CTP + H2O -> CDP + H+ + Phosphate  (cytosol)
   Genes: k141_34_32

49. Pyruvate kinase(4), EC 2.7.1.40
   CDP + H+ + Phosphoenolpyruvate -> CTP + Pyruvate  (cytosol)
   Genes: k141_50_281

50. Nucleoside triphosphate pyrophosphorylase (ctp), EC 3.6.1.65, 3.6.1.8, 3.6.1.9
   CTP + H2O -> CMP + H+ + Diphosphate  (cytosol)
   Genes: k141_61_99

51. Ribonucleoside triphosphate reductase  CTP, EC 1.17.4.2
   CTP + Reduced thioredoxin -> DCTP + H2O + Oxidized thioredoxin  (cytosol)
   Genes: k141_34_47 or k141_66_138 or k141_66_139

52. DCTP deaminase, EC 3.5.4.13
   DCTP + H2O + H+ -> DUTP + Ammonium  (cytosol)
   Genes: k141_61_177

53. DUTP diphosphatase, EC 3.6.1.-, 3.6.1.23, 3.6.1.9
   DUTP + H2O -> DUMP + H+ + Diphosphate  (cytosol)
   Genes: k141_61_99 or k141_64_24

54. 5'-nucleotidase (dUMP), EC 3.1.3.5, 3.1.3.89
   DUMP + H2O -> Deoxyuridine + Phosphate  (cytosol)
   Genes: k141_10_100 or k141_68_17

55. Deoxyuridine kinase (ATP:Deoxyuridine), EC 2.7.1.145, 2.7.1.21
   ATP + Deoxyuridine -> ADP + DUMP + H+  (cytosol)
   Genes: k141_14_10

56. Thymidylate synthase, EC 2.1.1.45
   DUMP + 5,10-Methylenetetrahydrofolate -> 7,8-Dihydrofolate + DTMP  (cytosol)
   Genes: k141_66_100

57. DTMP kinase, EC 2.7.4.12, 2.7.4.13, 2.7.4.9
   ATP + DTMP <-> ADP + DTDP  (cytosol)

58. Nucleoside-diphosphate kinase (ATP:dTDP), EC 2.7.4.6
   ATP + DTDP <-> ADP + DTTP  (cytosol)
   Genes: k141_61_28 or k141_7_49

59. Nucleoside triphosphate pyrophosphorylase (dttp), EC 3.6.1.19, 3.6.1.9
   DTTP + H2O -> DTMP + H+ + Diphosphate  (cytosol)
   Genes: k141_31_35 or k141_61_99

60. 5'-nucleotidase (dTMP), EC 3.1.3.35, 3.1.3.5, 3.1.3.89
   DTMP + H2O -> Phosphate + Thymidine  (cytosol)
   Genes: k141_10_100 or k141_68_17

61. Thymidine kinase (ATP:thymidine), EC 2.7.1.145, 2.7.1.21
   ATP + Thymidine -> ADP + DTMP + H+  (cytosol)
   Genes: k141_14_10

62. Uridylate kinase (dUMP), EC 2.7.4.13, 2.7.4.4, 2.7.4.9
   ATP + DUMP <-> ADP + DUDP  (cytosol)
   Genes: k141_34_34 or k141_66_86

63. Nucleoside-diphosphate kinase (ATP:dUDP), EC 2.7.4.6
   ATP + DUDP <-> ADP + DUTP  (cytosol)
   Genes: k141_61_28 or k141_7_49

64. Nucleoside-diphosphate kinase (ATP:dCDP), EC 2.7.4.6
   ATP + DCDP <-> ADP + DCTP  (cytosol)
   Genes: k141_61_28 or k141_7_49

65. Nucleoside triphosphate pyrophosphorylase (dctp), EC 3.6.1.12, 3.6.1.65, 3.6.1.9
   DCTP + H2O -> DCMP + H+ + Diphosphate  (cytosol)
   Genes: k141_61_99

66. Cytidylate kinase (dCMP), EC 2.7.4.13, 2.7.4.14, 2.7.4.25
   ATP + DCMP <-> ADP + DCDP  (cytosol)
   Genes: k141_66_86

67. 5'-nucleotidase (dCMP), EC 3.1.3.5, 3.1.3.89
   DCMP + H2O -> Deoxycytidine + Phosphate  (cytosol)
   Genes: k141_10_100 or k141_68_17

68. Deoxycytidine deaminase, EC 3.5.4.5
   Deoxycytidine + H2O + H+ -> Deoxyuridine + Ammonium  (cytosol)
   Genes: k141_61_177

69. Ribonucleoside-triphosphate reductase (CTP) (flavodoxin)
   CTP + Flavodoxin (reduced) - obsolete -> DCTP + Flavodoxin (oxidized) - obsolete + H2O  (cytosol)
   Genes: k141_66_139 or (k141_66_139 and k141_68_25)

70. Ribonucleoside-diphosphate reductase (CDP), EC 1.17.4.1
   CDP + Reduced thioredoxin -> DCDP + H2O + Oxidized thioredoxin  (cytosol)
   Genes: k141_15_60 or k141_16_70 or k141_34_47 or k141_49_63 or k141_66_31 or (k141_16_70 and k141_49_63) or (k141_34_47 and k141_49_63)

71. Diguanylate cyclase
   2 GTP -> Cyclic diguanosine monophosphate + 2 Diphosphate  (cytosol)
   Genes: k141_15_51 or k141_34_6 or k141_4_26 or k141_53_7

72. GTP diphosphohydrolase, EC 3.6.1.5
   GTP + 2 H2O -> GMP + 2 H+ + 2 Phosphate  (cytosol)
   Genes: k141_10_105

73. GTP amine hydrolysis (spontaneous)
   GTP + H2O + H+ -> Ammonium + XTP  (cytosol)
   Genes: none (spontaneous)

74. Nucleoside triphosphate pyrophosphorylase (xtp), EC 3.6.1.-, 3.6.1.66
   H2O + XTP -> H+ + Diphosphate + Xanthosine 5'-phosphate  (cytosol)
   Genes: k141_38_3 or k141_61_99

75. Guanylate cyclase, EC 4.6.1.1, 4.6.1.2
   GTP -> 3',5'-Cyclic GMP + Diphosphate  (cytosol)
   Genes: k141_15_51

76. 3',5'-cyclic-nucleotide phosphodiesterase, EC 3.1.4.17, 3.1.4.35
   3',5'-Cyclic GMP + H2O -> GMP + H+  (cytosol)
   Genes: k141_61_214

77. Linear diguanylate phosphodiesterase
   5-Phosphoguanylyl(3->5)guanosine + H2O -> 2 GMP + H+  (cytosol)

78. Nucleoside-diphosphate kinase (ATP:GDP), EC 2.7.4.6
   ATP + GDP <-> ADP + GTP  (cytosol)
   Genes: k141_61_28 or k141_7_49

79. Nucleoside-diphosphate kinase (ATP:UDP), EC 2.7.4.6
   ATP + UDP <-> ADP + UTP  (cytosol)
   Genes: k141_61_28 or k141_7_49

80. Nucleoside triphosphate pyrophosphorylase (utp), EC 3.6.1.8, 3.6.1.9
   H2O + UTP -> H+ + Diphosphate + UMP  (cytosol)
   Genes: k141_31_35 or k141_61_99

81. Ribonucleoside triphosphate reductase  UTP, EC 1.17.4.2
   Reduced thioredoxin + UTP -> DUTP + H2O + Oxidized thioredoxin  (cytosol)
   Genes: k141_34_47 or k141_66_138 or k141_66_139

82. Ribonucleoside-triphosphate reductase (UTP) (flavodoxin)
   Flavodoxin (reduced) - obsolete + UTP -> DUTP + Flavodoxin (oxidized) - obsolete + H2O  (cytosol)
   Genes: k141_66_139 or (k141_66_139 and k141_68_25)

83. Nicotinate-nucleotide adenylyltransferase, EC 2.7.7.1, 2.7.7.18
   ATP + H+ + Nicotinate D-ribonucleotide <-> Deamino-NAD+ + Diphosphate  (cytosol)
   Genes: k141_66_123

84. 5'-nucleotidase (UMP), EC 3.1.3.5
   H2O + UMP -> Phosphate + Uridine  (periplasm)
   Genes: k141_26_35

85. 5'-nucleotidase (CMP), EC 3.1.3.5, 3.1.3.91
   CMP + H2O -> Cytidine + Phosphate  (cytosol)
   Genes: k141_10_100 or k141_68_17

86. Cytidine deaminase, EC 3.5.4.5
   Cytidine + H2O + H+ -> Ammonium + Uridine  (cytosol)
   Genes: k141_24_33

87. ATP:cytidine 5'-phosphotransferase, EC 2.7.1.213, 2.7.1.48
   ATP + Cytidine -> ADP + CMP + H+  (cytosol)
   Genes: k141_16_86 or k141_50_85

88. Cytidine kinase (GTP), EC 2.7.1.213, 2.7.1.48
   Cytidine + GTP -> CMP + GDP + H+  (cytosol)
   Genes: k141_16_86 or k141_50_85

89. 5'-nucleotidase (AMP), EC 3.1.3.5
   AMP + H2O -> Adenosine + Phosphate  (cytosol)
   Genes: k141_10_100 or k141_68_17

90. Adenosine deaminase, EC 3.5.4.4
   Adenosine + H2O + H+ -> Inosine + Ammonium  (cytosol)
   Genes: k141_34_42

91. Adenosine kinase, EC 2.7.1.20, 2.7.1.74
   Adenosine + ATP -> ADP + AMP + H+  (cytosol)
   Genes: k141_50_103 or k141_61_28

92. Nucleoside-triphosphatase (GTP), EC 3.6.1.15, 3.6.1.5, 3.6.5.1, 3.6.5.2, 3.6.5.3, 3.6.5.4, 3.6.5.5, 3.6.5.6
   GTP + H2O -> GDP + H+ + Phosphate  (cytosol)
   Genes: k141_10_75 or k141_22_45 or k141_34_32 or k141_34_4 or k141_47_36 or (k141_38_3 and k141_47_21 and k141_47_36 and k141_7_3)

93. Nucleoside triphosphate pyrophosphorylase (gtp), EC 3.6.1.-, 3.6.1.8, 3.6.1.9
   GTP + H2O -> GMP + H+ + Diphosphate  (cytosol)
   Genes: k141_50_113 or k141_61_99

94. Nucleoside triphosphate pyrophosphorylase (atp), EC 3.6.1.8, 3.6.1.9
   ATP + H2O -> AMP + H+ + Diphosphate  (cytosol)
   Genes: k141_61_99

95. Nucleoside triphosphate tripolyhydrolase
   GTP + H2O -> Guanosine + Inorganic triphosphate  (cytosol)
   Genes: k141_64_23

96. Pyruvate kinase(2), EC 2.7.1.40
   H+ + Phosphoenolpyruvate + UDP -> Pyruvate + UTP  (cytosol)
   Genes: k141_50_281

97. Pyruvate kinase(3), EC 2.7.1.40
   GDP + H+ + Phosphoenolpyruvate -> GTP + Pyruvate  (cytosol)
   Genes: k141_50_281

98. Ribonucleoside-diphosphate reductase (ADP), EC 1.17.4.1
   ADP + Reduced thioredoxin -> DADP + H2O + Oxidized thioredoxin  (cytosol)
   Genes: k141_15_60 or k141_16_70 or k141_34_47 or k141_49_63 or k141_66_31 or (k141_16_70 and k141_49_63) or (k141_34_47 and k141_49_63)

99. Deoxyadenylate kinase, EC 2.7.4.11, 2.7.4.13, 2.7.4.3
   ATP + DAMP <-> ADP + DADP  (cytosol)
   Genes: k141_61_28

100. Nucleoside-diphosphate kinase (ATP:dADP), EC 2.7.4.6
   ATP + DADP <-> ADP + DATP  (cytosol)
   Genes: k141_61_28 or k141_7_49

101. DATP amine hydrolysis (spontaneous)
   DATP + H2O + H+ -> DITP(4-) + Ammonium  (cytosol)
   Genes: none (spontaneous)

102. Nucleoside-triphosphatase (dITP)
   DITP(4-) + H2O -> DIDP; 2'-deoxyinosine-5'-diphosphate(3-) + H+ + Phosphate  (cytosol)
   Genes: k141_38_3

103. Nucleoside triphosphate pyrophosphorylase (ditp), EC 3.6.1.-, 3.6.1.66
   DITP(4-) + H2O -> DIMP C10H12N4O7P + H+ + Diphosphate  (cytosol)
   Genes: k141_38_3 or k141_61_99

104. 5'-nucleotidase (dIMP)
   DIMP C10H12N4O7P + H2O -> Deoxyinosine + Phosphate  (cytosol)

105. Nucleoside triphosphate pyrophosphorylase (datp), EC 3.6.1.19, 3.6.1.9
   DATP + H2O -> DAMP + H+ + Diphosphate  (cytosol)
   Genes: k141_61_99

106. 5'-nucleotidase (dAMP), EC 3.1.3.5, 3.1.3.89
   DAMP + H2O -> Deoxyadenosine + Phosphate  (cytosol)
   Genes: k141_10_100 or k141_14_62 or k141_68_17

107. Deoxyadenosine deaminase, EC 3.5.4.4
   Deoxyadenosine + H2O + H+ -> Deoxyinosine + Ammonium  (cytosol)
   Genes: k141_34_42

108. Ribonucleoside-diphosphate reductase (GDP), EC 1.17.4.1
   GDP + Reduced thioredoxin -> DGDP + H2O + Oxidized thioredoxin  (cytosol)
   Genes: k141_15_60 or k141_16_70 or k141_34_47 or k141_49_63 or k141_66_31 or (k141_16_70 and k141_49_63) or (k141_34_47 and k141_49_63)

109. Deoxyguanylate kinase (dGMP:ATP), EC 2.7.4.12, 2.7.4.13, 2.7.4.8
   ATP + DGMP <-> ADP + DGDP  (cytosol)
   Genes: k141_66_124

110. Nucleoside-diphosphate kinase (ATP:dGDP), EC 2.7.4.6
   ATP + DGDP <-> ADP + DGTP  (cytosol)
   Genes: k141_61_28 or k141_7_49

111. Nucleoside triphosphate pyrophosphorylase (dgtp), EC 3.6.1.-, 3.6.1.19, 3.6.1.9
   DGTP + H2O -> DGMP + H+ + Diphosphate  (cytosol)
   Genes: k141_50_113 or k141_61_99

112. 5'-nucleotidase (dGMP), EC 3.1.3.5, 3.1.3.89
   DGMP + H2O -> Deoxyguanosine + Phosphate  (cytosol)
   Genes: k141_10_100 or k141_68_17

113. Nucleoside triphosphate tripolyhydrolase, EC 3.1.5.1
   DGTP + H2O -> Deoxyguanosine + Inorganic triphosphate  (cytosol)
   Genes: k141_64_23

114. Ribonucleoside-diphosphate reductase (UDP), EC 1.17.4.1
   Reduced thioredoxin + UDP -> DUDP + H2O + Oxidized thioredoxin  (cytosol)
   Genes: k141_15_60 or k141_16_70 or k141_34_47 or k141_49_63 or k141_66_31 or (k141_16_70 and k141_49_63) or (k141_34_47 and k141_49_63)

115. Ribonucleoside triphosphate reductase  ATP, EC 1.17.4.2
   ATP + Reduced thioredoxin -> DATP + H2O + Oxidized thioredoxin  (cytosol)
   Genes: k141_34_47 or k141_66_138 or k141_66_139

116. Ribonucleoside-triphosphate reductase (ATP) (flavodoxin)
   ATP + Flavodoxin (reduced) - obsolete -> DATP + Flavodoxin (oxidized) - obsolete + H2O  (cytosol)
   Genes: k141_66_139 or (k141_66_139 and k141_68_25)

117. Ribonucleoside triphosphate reductase  GTP, EC 1.17.4.2
   GTP + Reduced thioredoxin -> DGTP + H2O + Oxidized thioredoxin  (cytosol)
   Genes: k141_34_47 or k141_66_138 or k141_66_139

118. Ribonucleoside-triphosphate reductase (GTP) (flavodoxin)
   Flavodoxin (reduced) - obsolete + GTP -> DGTP + Flavodoxin (oxidized) - obsolete + H2O  (cytosol)
   Genes: k141_66_139 or (k141_66_139 and k141_68_25)

Subsystem: Nucleotide Salvage Pathway